One subsystem of KBase model GCF_000092985.1, a genome-scale metabolic model of Nocardiopsis dassonvillei subsp. dassonvillei DSM 43111: 21 reactions and 37 genes.
The model file names no subsystems; reactions are grouped by the subsystem or pathway that their identifiers have in BiGG, VMH, KEGG or MetaCyc, so a group may be only a fragment of its pathway.

1. (2S,3S)-3-hydroxy-2-methylbutanoyl-CoA:NAD+ oxidoreductase, EC 1.1.1.178, 1.1.1.35
   NAD + 2-methyl-3-hydroxy-butyryl-CoA ⇌ NADH + H+ + 2-Methylacetoacetyl-CoA  (cytosol)
   Genes: NDAS_RS13995 and NDAS_RS01785 and NDAS_RS06670 and NDAS_RS12285

2. acetyl-CoA:propanoyl-CoA 2-C-acetyltransferase, EC 2.3.1.16, 2.3.1.9
   Acetyl-CoA + Propionyl-CoA ⇌ CoA + 2-Methylacetoacetyl-CoA  (cytosol)
   Genes: NDAS_RS13990 and NDAS_RS00415 and NDAS_RS20575 and NDAS_RS01810

3. 2-methylpropanoyl-CoA:enzyme N6-(dihydrolipoyl)lysine S-(2-methylpropanoyl)transferase, EC 2.3.1.168
   Dihydrolipoamide + Isobutyryl-CoA ⇌ CoA + S-(2-Methylpropionyl)-dihydrolipoamide  (cytosol)
   Genes: NDAS_RS16005 and NDAS_RS00125 and NDAS_RS26075 and NDAS_RS04700 and NDAS_RS26825

4. rxn07431, EC 1.2.4.4
   Lipoamide + 2-Methyl-1-hydroxypropyl-TPP ⇌ TPP + S-(2-Methylpropionyl)-dihydrolipoamide  (cytosol)
   Genes: NDAS_RS16015 and NDAS_RS00115 and NDAS_RS16010 and NDAS_RS00120

5. rxn07434, EC 1.2.4.4
   TPP + H+ + 3MOP → CO2 + 2-Methyl-1-hydroxybutyl-TPP  (cytosol)
   Genes: NDAS_RS16015 and NDAS_RS00115 and NDAS_RS16010 and NDAS_RS00120

6. rxn07435, EC 1.2.4.4
   Lipoamide + 2-Methyl-1-hydroxybutyl-TPP ⇌ TPP + S-(2-Methylbutanoyl)-dihydrolipoamide-E  (cytosol)
   Genes: NDAS_RS16010 and NDAS_RS00115 and NDAS_RS16015 and NDAS_RS00120

7. rxn07433, EC 1.2.4.4
   Lipoamide + 3-Methyl-1-hydroxybutyl-TPP ⇌ TPP + S-(3-Methylbutanoyl)-dihydrolipoamide-E  (cytosol)
   Genes: NDAS_RS16010 and NDAS_RS00115 and NDAS_RS16015 and NDAS_RS00120

8. rxn07430, EC 1.2.4.4
   TPP + H+ + 3-Methyl-2-oxobutanoate → CO2 + 2-Methyl-1-hydroxypropyl-TPP  (cytosol)
   Genes: NDAS_RS00115 and NDAS_RS16015 and NDAS_RS00120 and NDAS_RS16010

9. rxn07432, EC 1.2.4.4
   TPP + H+ + 4MOP → CO2 + 3-Methyl-1-hydroxybutyl-TPP  (cytosol)
   Genes: NDAS_RS00115 and NDAS_RS16015 and NDAS_RS00120 and NDAS_RS16010

10. 3-methylbutanoyl-CoA:enzyme N6-(dihydrolipoyl)lysine S-(3-methylbutanoyl)transferase, EC 2.3.1.168
   Dihydrolipoamide + Isovaleryl-CoA ⇌ CoA + S-(3-Methylbutanoyl)-dihydrolipoamide-E  (cytosol)
   Genes: NDAS_RS16005 and NDAS_RS00125 and NDAS_RS26075 and NDAS_RS04700 and NDAS_RS26825

11. (S)-2-methylbutanoyl-CoA:enzyme N6-(dihydrolipoyl)lysine S-(2-methylbutanoyl)transferase, EC 2.3.1.168
   Dihydrolipoamide + 2-Methylbutyryl-CoA ⇌ CoA + S-(2-Methylbutanoyl)-dihydrolipoamide-E  (cytosol)
   Genes: NDAS_RS16005 and NDAS_RS00125 and NDAS_RS26075 and NDAS_RS04700 and NDAS_RS26825

12. (S)-3-Hydroxy-3-methylglutaryl-CoA hydro-lyase (trans-3-methylglutaconyl-CoA-forming), EC 4.2.1.18
   HMG-CoA ⇌ H2O + 3-Methylglutaconyl-CoA  (cytosol)
   Genes: NDAS_RS16300

13. 3-Methylcrotonoyl-CoA:carbon-dioxide ligase (ADP-forming), EC 6.4.1.4
   ATP + H2CO3 + Dimethylacryloyl-CoA ⇌ ADP + Phosphate + H+ + 3-Methylglutaconyl-CoA  (cytosol)
   Genes: (NDAS_RS16125 and NDAS_RS07980 and NDAS_RS15945) or (NDAS_RS16120 and NDAS_RS15950)

14. L-Isoleucine:2-oxoglutarate aminotransferase, EC 2.6.1.42
   2-Oxoglutarate + L-Isoleucine ⇌ L-Glutamate + 3MOP  (cytosol)
   Genes: NDAS_RS00895

15. L-Valine:2-oxoglutarate aminotransferase, EC 2.6.1.42, 2.6.1.6
   2-Oxoglutarate + L-Valine ⇌ L-Glutamate + 3-Methyl-2-oxobutanoate  (cytosol)
   Genes: NDAS_RS00895

16. L-Leucine:2-oxoglutarate aminotransferase, EC 2.6.1.42, 2.6.1.6, 2.6.1.67
   2-Oxoglutarate + L-Leucine ⇌ L-Glutamate + 4MOP  (cytosol)
   Genes: NDAS_RS00895

17. (S)-3-Hydroxyisobutyryl-CoA hydro-lyase, EC 4.2.1.17
   H2O + Methacrylyl-CoA ⇌ (S)-3-Hydroxyisobutyryl-CoA  (cytosol)
   Genes: NDAS_RS13815 and NDAS_RS05270 and NDAS_RS08615 and NDAS_RS12290 and NDAS_RS22100 and NDAS_RS01290 and NDAS_RS08620 and NDAS_RS13995 and NDAS_RS06210 and NDAS_RS25540 and NDAS_RS12280

18. (2S,3S)-3-Hydroxy-2-methylbutanoyl-CoA hydro-liase, EC 4.2.1.17
   2-methyl-3-hydroxy-butyryl-CoA ⇌ H2O + Tiglyl-CoA  (cytosol)
   Genes: NDAS_RS13815 and NDAS_RS08615 and NDAS_RS05270 and NDAS_RS12290 and NDAS_RS22100 and NDAS_RS13995 and NDAS_RS01290 and NDAS_RS08620 and NDAS_RS06210 and NDAS_RS25540 and NDAS_RS12280

19. Methylmalonyl-CoA epimerase, EC 5.1.99.1
   L-methylmalonyl-CoA ⇌ D-methylmalonyl-CoA  (cytosol)
   Genes: NDAS_RS01805

20. 3-Methylbutanoyl-CoA:(acceptor) 2,3-oxidoreductase, EC 1.3.8.4, 1.3.99.10, 1.3.99.3
   FADH2 + Dimethylacryloyl-CoA → FAD + H+ + Isovaleryl-CoA  (cytosol)
   Genes: NDAS_RS16130

21. (R)-Methylmalonyl-CoA CoA-carbonylmutase, EC 5.4.99.2
   L-methylmalonyl-CoA ⇌ Succinyl-CoA  (cytosol)
   Genes: NDAS_RS01840

Subsystem: Valine, leucine and isoleucine degradation